filtered-Reactions.tbl (DriesClose/Validation-PaRMMoSaHN): NAD salvage pathway I (PNC VI cycle)
Organism: an organism or community that the file does not name
4 reactions and 2 genes.

reaction | equation | compartment | EC | gene rule | PMID
rxn00138_c0: deamido-NAD+:ammonia ligase (AMP-forming) | NH3 + ATP + Deamido-NAD => PPi + 2 H+ + NAD + AMP | cytosol | 6.3.5.1 | HFBJIN_05665 | -
rxn00190_c0: Deamido-NAD+:L-glutamine amido-ligase (AMP-forming) | H2O + ATP + L-Glutamine + Deamido-NAD => PPi + 2 H+ + NAD + L-Glutamate + AMP | cytosol | 6.3.5.1 | HFBJIN_05665 | -
rxn01265_c0: Nicotinate D-ribonucleotide:diphosphate phosphoribosyltransferase | PRPP + Niacin => PPi + Nicotinate ribonucleotide | cytosol | 6.3.4.21, 2.4.2.11 | HFBJIN_07460 | -
rxn08981_c0: nicotinic acid mononucleotide pyrophosphorylase | H2O + ATP + PRPP + Niacin => PPi + Phosphate + H+ + ADP + Nicotinate ribonucleotide | cytosol | 6.3.4.21, 2.4.2.11 | HFBJIN_07460 | -